Lactobacillus mellis strain Hon2 (Tjmoutinho/Lactobacillus): genome-scale metabolic model of Bombilactobacillus mellis
File 1218508.4.xml in the GitHub repository Tjmoutinho/Lactobacillus.

The model has 953 reactions, 1035 metabolites and 438 genes. Metabolites by compartment: cytosol 944, extracellular 91.
The model file names no subsystems; reactions are grouped by the subsystem or pathway that their identifiers have in BiGG, VMH, KEGG or MetaCyc, so a group may be only a fragment of its pathway.

Subsystems (reactions, genes):
- Reactions with no subsystem: 236, 169
- Transport: 95, 53
- Exchange and demand reactions: 92, 0
- Purine metabolism: 43, 29
- Pyrimidine metabolism: 35, 31
- Porphyrin and chlorophyll metabolism: 33, 14
- Glycolysis / Gluconeogenesis: 20, 23
- Pentose phosphate pathway: 17, 15
- Pentose and glucuronate interconversions: 16, 21
- Amino sugar and nucleotide sugar metabolism: 15, 12
- Fatty acid elongation: 13, 2
- Galactose metabolism: 13, 10
- Alanine, aspartate and glutamate metabolism: 11, 13
- Nicotinate and nicotinamide metabolism: 11, 10
- Pantothenate and CoA biosynthesis: 10, 6
- Terpenoid backbone biosynthesis: 9, 8
- Ubiquinone and other terpenoid-quinone biosynthesis: 9, 6
- Folate biosynthesis: 8, 4
- Streptomycin biosynthesis: 8, 8
- Thiamine metabolism: 8, 8
- Glycine, serine and threonine metabolism: 8, 10
- Lysine biosynthesis: 7, 5
- Glycerophospholipid metabolism: 7, 6
- Vitamin B6 metabolism: 7, 3
- Arginine and proline metabolism: 7, 4
- Fructose and mannose metabolism: 7, 9
- Naphthalene degradation: 7, 4
- Peptidoglycan biosynthesis: 6, 4
- Propanoate metabolism: 6, 7
- Primary bile acid biosynthesis: 6, 2
- Cysteine and methionine metabolism: 6, 6
- Anthocyanin biosynthesis: 6, 1
- One carbon pool by folate: 6, 3
- Pyruvate metabolism: 6, 7
- Starch and sucrose metabolism: 5, 5
- Inositol phosphate metabolism: 5, 6
- Valine, leucine and isoleucine degradation: 5, 3
- Glyoxylate and dicarboxylate metabolism: 5, 4
- Methane metabolism: 4, 6
- Tryptophan metabolism: 4, 3
- Phenylalanine metabolism: 4, 3
- Geraniol degradation: 4, 2
- Retinol metabolism: 4, 4
- Benzoate degradation: 4, 2
- Limonene and pinene degradation: 3, 2
- alpha-Linolenic acid metabolism: 3, 1
- Citrate cycle (TCA cycle): 3, 2
- Glycerolipid metabolism: 3, 6
- Ascorbate and aldarate metabolism: 3, 3
- Fatty Acid Degradation: 3, 5
- Lysine degradation: 3, 2
- Riboflavin metabolism: 3, 2
- Butanoate metabolism: 3, 2
- superpathway of chorismate metabolism: 3, 2
- Polycyclic aromatic hydrocarbon degradation: 3, 2
- Drug metabolism - cytochrome P450: 3, 3
- Glutathione metabolism: 3, 3
- D-Glutamine and D-glutamate metabolism: 3, 3
- beta-Alanine metabolism: 2, 2
- Phenylalanine, tyrosine and tryptophan biosynthesis: 2, 2
- Taurine and hypotaurine metabolism: 2, 3
- Carbon fixation in photosynthetic organisms: 2, 3
- Ether lipid metabolism: 2, 1
- Cyanoamino acid metabolism: 2, 2
- Tyrosine metabolism: 2, 4
- Chloroalkane and chloroalkene degradation: 2, 3
- Histidine metabolism: 2, 2
- adenosylcobalamin biosynthesis II (aerobic): 2, 1
- D-Alanine metabolism: 2, 2
- Xylene degradation: 2, 1
- Carotenoid biosynthesis: 2, 2
- Fatty acid biosynthesis: 2, 0
- S-adenosyl-L-methionine cycle I: 1, 1
- superpathway of (Kdo)2-lipid A biosynthesis: 1, 1
- Ethylbenzene degradation: 1, 1
- (aminomethyl)phosphonate degradation: 1, 1
- Phosphonate and phosphinate metabolism: 1, 1
- 2-deoxy-D-glucose 6-phosphate degradation: 1, 1
- L-proline biosynthesis II (from arginine): 1, 1
- poly(ribitol phosphate) wall teichoic acid biosynthesis I (B. subtilis): 1, 1
- fructan biosynthesis: 1, 2
- glycerol degradation I: 1, 1
- citrate lyase activation: 1, 1
- Sphingolipid metabolism: 1, 1
- Clavulanic acid biosynthesis: 1, 1
- Synthesis and degradation of ketone bodies: 1, 1
- Lipoic acid metabolism: 1, 3
- succinoglycan biosynthesis: 1, 1
- Aminobenzoate degradation: 1, 1
- DDT degradation: 1, 1
- Flavone and flavonol biosynthesis: 1, 1
- rubber biosynthesis: 1, 1
- Nitrogen metabolism: 1, 1
- sophoraflavanone G biosynthesis: 1, 1
- galactitol degradation: 1, 1
- glycerol degradation V: 1, 3
- heterolactic fermentation: 1, 2
- ATP biosynthesis: 1, 4
- Dioxin degradation: 1, 1
- Lipopolysaccharide biosynthesis: 1, 1
- superpathway of methylglyoxal degradation: 1, 2
- aerobic respiration I (cytochrome c): 1, 1
- Toluene degradation: 1, 1
- Metabolism of xenobiotics by cytochrome P450: 1, 3
- Glycosphingolipid biosynthesis - ganglio series: 1, 1
- L-methionine salvage from L-homocysteine: 1, 1
- L-lysine biosynthesis V: 1, 1
- Sesquiterpenoid and triterpenoid biosynthesis: 1, 1
- Atrazine degradation: 1, 1
- superpathway of cytosolic glycolysis (plants), pyruvate dehydrogenase and TCA cycle: 1, 1
- Drug metabolism - other enzymes: 1, 1
- C5-Branched dibasic acid metabolism: 1, 1
- sedoheptulose bisphosphate bypass: 1, 2
- pentose phosphate pathway (oxidative branch) I: 1, 1
- L-isoleucine degradation I: 1, 0
- enterobacterial common antigen biosynthesis: 1, 0
- L-leucine degradation I: 1, 0

Biomass reaction GramPositiveBiomass auto biomass: 41.2914 ATP + 0.00793966 NAD + 0.00793966 NADP + 0.00793966 CoA + 0.00793966 FAD + 0.00793966 Pyridoxal phosphate + 0.00793966 S-Adenosyl-L-methionine + 0.261005 L-Glutamate + 0.00793966 Heme + 0.00793966 Mn2+ + 0.409331 Glycine + 0.00793966 Zn2+ + 0.267561 L-Alanine + 0.0424026 GTP + 0.323695 L-Lysine + 0.148326 L-Aspartate + 0.00793966 GSH + 0.00793966 Sulfate + 0.193398 L-Arginine + 0.0261242 CTP + 0.261005 L-Glutamine + 0.216753 L-Serine + 0.00793966 TPP + 0.00793966 Cu2+ + 0.113498 L-Methionine + 0.0282247 UTP + 0.00793966 Ca2+ + 0.0544956 L-Tryptophan + 0.176189 L-Phenylalanine + 41.257 H+ + 0.11104 L-Tyrosine + 0.056954 L-Cysteine + 0.00793966 Tetrahydrofolate + 0.00793966 Cl- + 0.34746 L-Leucine + 0.0172472 dATP + 0.00793966 Putrescine + 0.0819482 L-Histidine + 0.161028 L-Proline + 0.148326 L-Asparagine + 0.00793966 Co2+ + 0.307716 L-Valine + 0.186842 L-Threonine + 0.00793966 Calomide + 0.00793966 10-Formyltetrahydrofolate + 0.00793966 K+ + 0.00793966 Riboflavin + 0.00963014 dGTP + 0.00793966 Mg + 0.00793966 Spermidine + 0.270429 L-Isoleucine + 0.00793966 5-Methyltetrahydrofolate + 0.00963014 dCTP + 0.0172472 TTP + 0.00793966 Siroheme + 0.00180606 Bactoprenyl diphosphate + 0.00793966 Fe2+ + 0.00793966 fe3 + 0.00180606 tcam + 0.00793966 ACP + 0.00793966 2-Demethylmenaquinone 8 + 0.00793966 Menaquinone 8 + 0.00858713 phosphatidylethanolamine dioctadecanoyl + 0.00858713 Phosphatidylglycerol dioctadecanoyl + 0.00793966 Ubiquinone-8 + 0.00180606 Peptidoglycan polymer (n subunits) + 0.00180606 glycerol teichoic acid (n=45), linked, unsubstituted + 0.00180606 glycerol teichoic acid (n=45), linked, D-ala substituted + 0.00180606 glycerol teichoic acid (n=45), linked, glucose substituted + 0.00858713 Diisoheptadecanoylphosphatidylethanolamine + 0.00858713 Dianteisoheptadecanoylphosphatidylethanolamine + 0.00858713 Diisoheptadecanoylphosphatidylglycerol + 0.00858713 Dianteisoheptadecanoylphosphatidylglycerol + 0.00180606 Stearoyllipoteichoic acid (n=24), linked, unsubstituted + 0.00180606 Isoheptadecanoyllipoteichoic acid (n=24), linked, unsubstituted + 0.00180606 Anteisoheptadecanoyllipoteichoic acid (n=24), linked, unsubstituted + 0.00180606 Stearoyllipoteichoic acid (n=24), linked, glucose substituted + 0.00180606 Isoheptadecanoyllipoteichoic acid (n=24), linked, glucose substituted + 0.00180606 Anteisoheptadecanoyllipoteichoic acid (n=24), linked, glucose substituted + 0.00180606 Stearoyllipoteichoic acid (n=24), linked, N-acetyl-D-glucosamine + 0.00180606 Isoheptadecanoyllipoteichoic acid (n=24), linked, N-acetyl-D-glucosamine + 0.00180606 Anteisoheptadecanoyllipoteichoic acid (n=24), linked, N-acetyl-D-glucosamine + 0.00180606 Stearoyllipoteichoic acid (n=24), linked, D-alanine substituted + 0.00180606 Isoheptadecanoyllipoteichoic acid (n=24), linked, D-alanine substituted + 0.00180606 Anteisoheptadecanoyllipoteichoic acid (n=24), linked, D-alanine substituted + 0.00858713 Stearoylcardiolipin (B. subtilis) + 0.00858713 Isoheptadecanoylcardiolipin (B. subtilis) + 0.00858713 Anteisoheptadecanoylcardiolipin (B. subtilis) + Protein biosynthesis + DNA replication + RNA transcription => 45.354 H2O + 41.257 ADP + 41.2491 Phosphate + 0.184901 PPi + 0.00793966 Dimethylbenzimidazole + 0.00793966 Cobinamide + Biomass + 0.00793966 apo-ACP + 0.00722423 Peptidoglycan polymer (n-1 subunits)